riboflavin to FAD|Riboflavin, FMN and FAD metabolism in an organism or community that the file does not name
Subsystem of AAA027E14Balanced (celawson87/reverseEcology), a genome-scale metabolic model of an organism or community that the file does not name. It holds 3 reactions and 2 genes.

1. 6,7-Dimethyl-8-(1-D-ribityl)lumazine:6,7-dimethyl-8-(1-D-ribityl) (rxn00048), EC 2.5.1.9
   2 6-7-Dimethyl-8--1-D-ribityllumazine -> 4--1-D-Ribitylamino-5-aminouracil + Riboflavin  (cytoplasm)
   Genes: AAA027E14_AnnotatedGenome.CDS.1575

2. ATP:riboflavin 5'-phosphotransferase (rxn00392), EC 2.7.1.26
   ATP + Riboflavin <-> ADP + FMN  (cytoplasm)
   Genes: AAA027E14_AnnotatedGenome.CDS.1578 and AAA027E14_AnnotatedGenome.CDS.1578

3. ATP:FMN adenylyltransferase (rxn00122), EC 2.7.7.2
   ATP + FMN -> PPi + FAD  (cytoplasm)
   Genes: AAA027E14_AnnotatedGenome.CDS.1578 and AAA027E14_AnnotatedGenome.CDS.1578

Genes: AAA027E14_AnnotatedGenome.CDS.1575, AAA027E14_AnnotatedGenome.CDS.1578